Organism: Escherichia coli
Category: Metabolic

Reactions among these elements:
1. PA(12:0/15:1(9Z)) + Hydrogen Ion + Cytidine triphosphate => Pyrophosphate + CDP-DG(12:0/15:1(9Z)); enzyme: Phosphatidate cytidylyltransferase

Proteins:
Glycerol-3-phosphate dehydrogenase [NAD(P)+] (gpsA, P0A6S7); Glycerol-3-phosphate acyltransferase (plsB, P0A7A7); 1-acyl-sn-glycerol-3-phosphate acyltransferase (plsC, P26647); Phosphatidate cytidylyltransferase (cdsA, P0ABG1); Phosphatidylglycerophosphatase B (pgpB, P0A924); Phosphatidylglycerophosphatase A (pgpA, P18200); Cardiolipin synthase (clsA, P0A6H8); PhosphatidylSerine SYnthase; Lysophosphatidylcholine acyltransferase

Genes in the diagram:
R8G00_29405, pssA, ybhO, cls, BCB93_002831, HJ982_004663

Metabolites:
Capric acid; CDP-DG(12:0/15:1(9Z)); Coenzyme A; Cytidine monophosphate; Cytidine triphosphate; Dihydroxyacetone phosphate; Glycerol 3-phosphate; Hydrogen Ion; LysoPA(12:0/0:0); LysoPC(15:0/0:0); MLCL(0:0/12:0/15:1(9Z)/27:1(9Z)); NAD; NADH; PA(12:0/15:1(9Z)); PC(15:0/15:1(9Z)); PG(12:0/15:1(9Z)); PGP(10:0/10:0); Phosphate; Pyrophosphate; Water

Summary:
The biosynthesis of cardiolipin (CL) in bacteria begins in the cytoplasm. Dihydroxyacetone phosphate is reduced by glycerol-3-phosphate dehydrogenase to form glycerol 3-phosphate, using NADH as a cofactor. Glycerol 3-phosphate then reacts with an acyl-CoA via glycerol-3-phosphate acyltransferase, producing 1-acyl-sn-glycerol-3-phosphate (lysophosphatidic acid, LysoPA). The resulting LysoPA undergoes acylation by 1-acylglycerol-3-phosphate O-acyltransferase, forming phosphatidic acid (PA). PA reacts with cytidine triphosphate (CTP) in a reaction catalyzed by phosphatidate cytidylyltransferase, yielding CDP-diacylglycerol (CDP-DG). CDP-DG is converted to phosphatidylglycerophosphate (PGP) by CDP-diacylglycerol–glycerol-3-phosphate 3-phosphatidyltransferase, and PGP is then dephosphorylated by phosphatidylglycerophosphatase to produce phosphatidylglycerol (PG). CL is formed when PG reacts with another CDP-DG molecule under the action of cardiolipin synthase, producing CL and releasing cytidine monophosphate. Bacterial cardiolipin remodeling begins with the removal of an acyl chain from CL by a cardiolipin-specific phospholipase, producing 1-monolysocardiolipin (MLCL). The acyl chain is then reintroduced by a lysophosphatidylcholine acyltransferase (or similar bacterial acyltransferase), transferring an acyl group from a phospholipid donor (e.g., phosphatidylcholine) to MLCL, regenerating mature cardiolipin.

Pathway: Cardiolipin Biosynthesis via MLCL(0:0/12:0/15:1(9Z)/27:1(9Z)) (PW762388)